Gut microbiome atlas model msp_0206: Taurine and hypotaurine metabolism
Organism: Butyrivibrio crossotus (metagenomic species pangenome msp_0206)
4 reactions.
The model file names no subsystems; reactions are grouped by the subsystem or pathway that their identifiers have in BiGG, VMH, KEGG or MetaCyc, so a group may be only a fragment of its pathway.

1. Acetyl-CoA:orthophosphate acetyltransferase, EC 2.3.1.8
   Phosphate + Acetyl-CoA + H+ <-> CoA + Acetylphosphate  (cytosol)

2. ATP:acetate phosphotransferase, EC 2.7.2.1, 2.7.2.15
   ADP + Acetylphosphate -> ATP + Acetate + H+  (cytosol)

3. Taurine:2-oxoglutarate aminotransferase, EC 2.6.1.55
   2-Oxoglutarate + Taurine <-> L-Glutamate + Sulfoacetaldehyde  (cytosol)

4. rxn01758
   H2O + NAD + 3-Sulfinoalanine -> NADH + H+ + L-Cysteate  (cytosol)